Rmarinus_578_model (steinng/rmarinus): Pantothenate and CoA biosynthesis
Organism: an organism or community that the file does not name
9 reactions and 7 genes.

- 3-Methyl-2-oxobutanoate + H2O + 5,10-Methylenetetrahydrofolate → 2-Dehydropantoate + 5,6,7,8-Tetrahydrofolate in the cytosol. 3-methyl-2-oxobutanoate hydroxymethyltransferase (EC 2.1.2.11), encoded by peg.1975 [RMAR_RS09740].
- 2-Dehydropantoate + H+ + NADPH → NADP+ + (R)-Pantoate in the cytosol. 2-dehydropantoate 2-reductase (EC 1.1.1.169), no gene assigned.
- beta-Alanine + ATP + (R)-Pantoate → AMP + H+ + (R)-Pantothenate + Diphosphate in the cytosol. pantothenate synthase (EC 6.3.2.1), encoded by peg.756 [RMAR_RS03755].
- ATP + (R)-Pantothenate → D-4'-Phosphopantothenate + ADP + H+ in the cytosol. pantothenate kinase (EC 2.7.1.33), encoded by peg.379 [RMAR_RS01935].
- D-4'-Phosphopantothenate + CTP + L-Cysteine → N-((R)-4-Phosphopantothenoyl)-L-cysteine + CDP + H+ + Phosphate in the cytosol. phosphopantothenate-cysteine ligase (EC 6.3.2.5), encoded by peg.13 [RMAR_RS00075].
- N-((R)-4-Phosphopantothenoyl)-L-cysteine + H+ → CO2 + Pantetheine 4'-phosphate in the cytosol. phosphopantothenoylcysteine decarboxylase (EC 4.1.1.36), encoded by peg.13 [RMAR_RS00075].
- ATP + H+ + Pantetheine 4'-phosphate ⇌ Dephospho-CoA + Diphosphate in the cytosol. pantetheine-phosphate adenylyltransferase (EC 2.7.7.3), encoded by peg.253 [RMAR_RS01295].
- ATP + Dephospho-CoA → ADP + CoA + H+ in the cytosol. dephospho-CoA kinase (EC 2.7.1.24), encoded by peg.184 [RMAR_RS00960].
- L-Aspartate + H+ → beta-Alanine + CO2 in the cytosol. aspartate 1-decarboxylase (EC 4.1.1.11, 4.1.1.15), encoded by peg.757 [RMAR_RS03760].

Genes: peg.1975, peg.757, peg.756, peg.379, peg.13, peg.253, peg.184